Reactions with no subsystem in an organism or community that the file does not name
Subsystem of SRR9206274.asm1 (Gibbons-Lab/2021_microbiome_course_data), a genome-scale metabolic model of an organism or community that the file does not name. It holds 47 reactions and 34 genes.

reaction | equation | compartment | EC | gene rule | PMID
AALDH: Aryl alcohol dehydrogenase | Nicotinamide adenine dinucleotide - reduced + Phenylacetaldehyde <=> Nicotinamide adenine dinucleotide + Phenylethyl alcohol | cytosol | - | - | -
ADSELR: Phosphoadenylyl selenate reductase  thioredoxin | 3'-Phosphoadenylylselenate + Reduced thioredoxin => 2 H+ + Adenosine 3',5'-bisphosphate + Selenite + Oxidized thioredoxin | cytosol | - | k141_133_121 or k141_33_98 | -
AHMMPS2: Phosphomethylpyrimidine synthase | 5-amino-1-(5-phospho-D-ribosyl)imidazole + S-Adenosyl-L-methionine => 4-Amino-2-methyl-5-phosphomethylpyrimidine + Carbon monoxide + 5'-Deoxyadenosine + Formate + H+ + L-Methionine | cytosol | - | k141_132_127 | -
AHMMPDPT: 4-amino-5-hydroxymethyl-2-methylpyrimidine 5-phosphotransferase (ATP) | 4-Amino-2-methyl-5-phosphomethylpyrimidine + ATP => 2-Methyl-4-amino-5-hydroxymethylpyrimidine diphosphate + ADP + H+ | cytosol | - | - | -
Growth: Biomass reaction | 0.000223 10-Formyltetrahydrofolate + 0.513689 L-Alanine + 0.000223 S-Adenosyl-L-methionine + 0.295792 L-Arginine + 0.241055 L-Asparagine + 0.241055 L-Aspartate + 54.1248 ATP + 0.005205 Calcium + 0.005205 Chloride + 0.000576 Coenzyme A + 0.0001 Co2+ + 0.133508 CTP + 0.000709 Copper + 0.09158 L-Cysteine + 0.026166 DATP + 0.027017 DCTP + 0.027017 DGTP + 0.026166 DTTP + 0.000223 Flavin adenine dinucleotide oxidized + 0.006715 Fe2+ + 0.007808 Iron (Fe3+) + 0.26316 L-Glutamine + 0.26316 L-Glutamate + 0.612638 Glycine + 0.215096 GTP + 48.6015 H2O + 0.094738 L-Histidine + 0.290529 L-Isoleucine + 0.195193 Potassium + 0.450531 L-Leucine + 0.343161 L-Lysine + 0.153686 L-Methionine + 0.008675 Magnesium + 0.000223 5,10-Methylenetetrahydrofolate + 0.000691 Manganese + 0.0001 Menaquinol 8 + 0.001831 Nicotinamide adenine dinucleotide + 0.000447 Nicotinamide adenine dinucleotide phosphate + 0.185265 L-Phenylalanine + 0.221055 L-Proline + 0.000223 Pyridoxal 5'-phosphate + 0.000223 Riboflavin C17H20N4O6 + 0.215792 L-Serine + 0.004338 Sulfate + 0.000223 5,6,7,8-Tetrahydrofolate + 0.000223 Thiamine diphosphate + 0.253687 L-Threonine + 0.056843 L-Tryptophan + 0.137896 L-Tyrosine + 0.1 Undecaprenyl-diphospho-N-acetylmuramoyl-(N-acetylglucosamine)-L-ala-D-glu-meso-2,6-diaminopimeloyl-D-ala-D-ala + 0.144104 UTP + 0.423162 L-Valine + 0.000341 Zinc => 53.95 ADP + 53.95 H+ + 53.9457 Phosphate + 0.773903 Diphosphate | cytosol | - | - | -
ANSN: Anthranilate synthase (NH3) | Chorismate + Ammonia => Anthranilate + H2O + Pyruvate | cytosol | - | k141_113_74 and k141_113_75 | -
ACLSa_1: Pyruvate acetaldehydetransferase (decarboxylating) | 2 H+ + Pyruvate + Thiamine diphosphate => 2-(alpha-Hydroxyethyl)thiamine diphosphate + CO2 | cytosol | - | k141_119_42 and k141_131_230 | -
ACHBS2: 2-aceto-2-hydroxybutanoate synthase | 2-(alpha-Hydroxyethyl)thiamine diphosphate + 2-Oxobutanoate => (S)-2-Aceto-2-hydroxybutanoate + H+ + Thiamine diphosphate | cytosol | - | k141_119_42 and k141_131_230 | -
PDC | 2-(alpha-Hydroxyethyl)thiamine diphosphate <=> Acetaldehyde + Thiamine diphosphate | cytosol | - | - | -
ACLSb_1: Acetolactate synthase | 2-(alpha-Hydroxyethyl)thiamine diphosphate + Pyruvate => (S)-2-Acetolactate + H+ + Thiamine diphosphate | cytosol | - | k141_119_42 and k141_131_230 | -
ALAD_L2: L-alanine dehydrogenase | 2 H+ + Nicotinamide adenine dinucleotide - reduced + Ammonia + Pyruvate => L-Alanine + H2O + Nicotinamide adenine dinucleotide | cytosol | - | k141_48_4 | -
ASPO5_2: L-aspartate oxidase (deaminating; oxaloacetate) | L-Aspartate + H2O + O2 => Hydrogen peroxide + H+ + Ammonia + Oxaloacetate | cytosol | - | k141_18_15 | -
CATpp: Catalase  periplasm | 2 Hydrogen peroxide => 2 H2O + O2 | periplasm | - | k141_48_169 | -
CTPS1_2: CTP synthase (NH3) | ATP + Ammonia + UTP => ADP + CTP + H+ + Phosphate | cytosol | - | k141_113_21 | -
FGFT | N2-Formyl-N1-(5-phospho-D-ribosyl)glycinamide + 2 H+ + 5,6,7,8-Tetrahydrofolate => N1-(5-Phospho-D-ribosyl)glycinamide + H2O + 5,10-Methenyltetrahydrofolate | cytosol | - | k141_108_17 or k141_110_15 | -
FLDR: Flavodoxin reductase (NADPH) | Flavodoxin (oxidized) - obsolete + H+ + Nicotinamide adenine dinucleotide phosphate - reduced => Flavodoxin (reduced) - obsolete + Nicotinamide adenine dinucleotide phosphate | cytosol | 1.19.1.1 | k141_113_89 or k141_83_70 | -
GALM: Aldose 1 epimerase | D-Galactose <=> Alpha D galactose | cytosol | - | k141_109_51 | -
GALK2: Galactokinase | Alpha D galactose + ATP => ADP + Alpha-D-Galactose 1-phosphate + H+ | cytosol | - | k141_83_90 | -
GLNS_1: Glutamine synthetase | ATP + L-Glutamate + Ammonia => ADP + L-Glutamine + Phosphate | cytosol | - | k141_36_70 or k141_99_10 | -
GLUTRS_2: Glutamyl tRNA synthetase | ATP + L-Glutamate + TRNA (Glu) => AMP + L-Glutamyl-tRNA(Glu) + Diphosphate | cytosol | - | k141_52_60 | -
GRXR: Glutaredoxin reductase | Glutaredoxin (oxidized) + 2 Reduced glutathione => Glutaredoxin (reduced) + Oxidized glutathione | cytosol | 1.8.4.2 | - | -
HISTDa_1: Histidinol dehydrogenase | L-Histidinol + Nicotinamide adenine dinucleotide => 2 H+ + L-Histidinal + Nicotinamide adenine dinucleotide - reduced | cytosol | - | k141_133_107 | -
HISTDb_1: Histidinal dehydrogenase | H2O + L-Histidinal + Nicotinamide adenine dinucleotide => H+ + L-Histidine + Nicotinamide adenine dinucleotide - reduced | cytosol | - | k141_133_107 | -
MECDPDH3_syn: 2C-methyl-D-erythritol 2,4 cyclodiphosphate dehydratase (FRDX) | 2-C-methyl-D-erythritol 2,4-cyclodiphosphate + 2 Reduced ferredoxin + H+ => 2 Oxidized ferredoxin + 1-hydroxy-2-methyl-2-(E)-butenyl 4-diphosphate + H2O | cytosol | - | k141_109_31 | -
NADHPO: NADH peroxidase | Hydrogen peroxide + H+ + Nicotinamide adenine dinucleotide - reduced => 2 H2O + Nicotinamide adenine dinucleotide | cytosol | 1.11.1.1 | k141_40_300 or (k141_48_156 and k141_48_157) | -
NOX: NADH oxidase | H+ + Nicotinamide adenine dinucleotide - reduced + O2 => Hydrogen peroxide + Nicotinamide adenine dinucleotide | cytosol | 1.6.3.1, 1.6.3.3 | k141_40_300 | -
NPHSa: Naphthoate synthase a | H+ + O-Succinylbenzoyl-CoA => 1,4-Dihydroxy-2-naphthoyl-CoA + H2O | cytosol | - | k141_48_105 | -
NPHSb: Naphthoate synthase b | 1,4-Dihydroxy-2-naphthoyl-CoA + H2O => Coenzyme A + 1,4-Dihydroxy-2-naphthoate + H+ | cytosol | - | - | -
PDX5PSa: Pyrodoxine-5-phosphate synthase a | Nicotinamide adenine dinucleotide + O-Phospho-4-hydroxy-L-threonine => 2-Amino-3-oxo-4-phosphonooxybutyrate + H+ + Nicotinamide adenine dinucleotide - reduced | cytosol | - | k141_36_32 | -
PDX5PSb: Pyrodoxine-5-phosphate synthase b | 2-Amino-3-oxo-4-phosphonooxybutyrate + H+ => 3-Amino-2-oxopropyl phosphate + CO2 | cytosol | - | - | -
PDX5PSc: Pyrodoxine-5-phosphate synthase c | 3-Amino-2-oxopropyl phosphate + 1-deoxy-D-xylulose 5-phosphate <=> 2 H2O + H+ + Pyridoxine 5'-phosphate + Phosphate | cytosol | - | k141_130_2 | -
PPTHpp: Phosphonate hydrogenase (periplasm) | H2O + Phosphonate => Hydrogen + Phosphate | periplasm | - | k141_53_8 | -
PREN: Prenyl transferase | Farnesyl diphosphate + 4 Isopentenyl diphosphate => All-trans-Heptaprenyl diphosphate + 4 Diphosphate | cytosol | - | k141_14_17 | -
THZPSN2: Thiazole phosphate synthesis | S-Adenosyl-L-methionine + ATP + L-Cysteine + 1-deoxy-D-xylulose 5-phosphate + Nicotinamide adenine dinucleotide phosphate - reduced + L-Tyrosine => 4-Methyl-5-(2-phosphoethyl)-thiazole + L-Alanine + AMP + CO2 + 4-Cresol + 5'-Deoxyadenosine + 2 H2O + H+ + L-Methionine + Nicotinamide adenine dinucleotide phosphate + Diphosphate | cytosol | - | k141_132_126 | -
TRPS3_1: Tryptophan synthase | C'-(3-Indolyl)-glycerol 3-phosphate => Glyceraldehyde 3-phosphate + Indole | cytosol | - | k141_113_73 and k141_113_79 | -
TRPS2_1: Tryptophan synthase | Indole + L-Serine <=> H2O + L-Tryptophan | cytosol | - | k141_113_73 and k141_113_79 | -
araphe3: Aromatic amino acid aminotransferase phenylalanine | Indolepyruvate + L-Phenylalanine <=> Phenylpyruvate + L-Tryptophan | cytosol | - | k141_40_322 | -
araphe1: Aromatic amino acid aminotransferase phenylalanine | 4-Methyl-2-oxopentanoate + L-Phenylalanine <=> L-Leucine + Phenylpyruvate | cytosol | - | k141_40_322 | -
aratry1: Aromatic amino acid aminotransferase tryptophan | 4-Methyl-2-oxopentanoate + L-Tryptophan <=> Indolepyruvate + L-Leucine | cytosol | - | k141_40_322 | -
aratry2: Aromatic amino acid aminotransferase tryptophan | (S)-3-Methyl-2-oxopentanoate + L-Tryptophan <=> L-Isoleucine + Indolepyruvate | cytosol | - | k141_40_322 | -
araphe2: Aromatic amino acid aminotransferase phenylalanine | (S)-3-Methyl-2-oxopentanoate + L-Phenylalanine <=> L-Isoleucine + Phenylpyruvate | cytosol | - | k141_40_322 | -
aratyr2: Aromatic amino acid aminotransferase tyrosine | (S)-3-Methyl-2-oxopentanoate + L-Tyrosine <=> 3-(4-Hydroxyphenyl)pyruvate + L-Isoleucine | cytosol | - | k141_40_322 | -
aratyr1: Aromatic amino acid aminotransferase tyrosine | 4-Methyl-2-oxopentanoate + L-Tyrosine <=> 3-(4-Hydroxyphenyl)pyruvate + L-Leucine | cytosol | - | k141_40_322 | -
aratyr3: Aromatic amino acid aminotransferase tyrosine | Phenylpyruvate + L-Tyrosine <=> 3-(4-Hydroxyphenyl)pyruvate + L-Phenylalanine | cytosol | - | k141_40_322 | -
aratyr4: Aromatic amino acid aminotransferase tyrosine | Indolepyruvate + L-Tyrosine <=> 3-(4-Hydroxyphenyl)pyruvate + L-Tryptophan | cytosol | - | k141_40_322 | -
GOR1: Glycine oxidoreductase (NADH) | Glyoxylate + 2 H+ + Nicotinamide adenine dinucleotide - reduced + Ammonia => Glycine + H2O + Nicotinamide adenine dinucleotide | cytosol | - | k141_48_4 | -
GOX: Glycine oxidase | Glycine + H2O + O2 => Glyoxylate + Hydrogen peroxide + H+ + Ammonia | cytosol | - | k141_132_126 | -

Genes: k141_119_42, k141_131_230, k141_133_121, k141_33_98, k141_132_127, k141_48_4, k141_113_74, k141_113_75, k141_18_15, k141_48_169, k141_113_21, k141_108_17, k141_110_15, k141_113_89, k141_83_70, k141_83_90, k141_109_51, k141_36_70, k141_99_10, k141_52_60, k141_132_126, k141_133_107, k141_109_31, k141_40_300, k141_48_156, k141_48_157, k141_48_105, k141_36_32, k141_130_2, k141_53_8, k141_14_17, k141_113_73, k141_113_79, k141_40_322